Path2Models BMID000000141090: Atrazine degradation
Organism: Blattabacterium sp. subsp. Blattella germanica (strain Bge)
1 reaction and 2 genes.
The model assigns no subsystems; reactions are grouped by the KEGG pathway of their KEGG reaction, so a group may be only a fragment of its pathway. Arrows are two-way because the pipeline did not curate directions.

- 2 H(+) + urea + H2O <-> CO(2) + 2 NH4(+) in the intracellular. Urea amidohydrolase (EC 3.5.1.5), encoded by BLBBGE_502 or BLBBGE_503.

Genes: BLBBGE_502, BLBBGE_503